Path2Models BMID000000141891: Biosynthesis of unsaturated fatty acids
Organism: Rhizobium leguminosarum bv. trifolii (strain WSM1325)
13 reactions and 28 genes.
The model assigns no subsystems; reactions are grouped by the KEGG pathway of their KEGG reaction, so a group may be only a fragment of its pathway. Arrows are two-way because the pipeline did not curate directions.

- H(+) + NADH(2-) + (2E)-Octadecenoyl-[acp] <-> Octadecanoyl-[acyl-carrier protein] + NAD(+) in the intracellular. R07765 (EC 1.3.1.93), encoded by Rleg_0631 or Rleg_4380.
- Oleoyl-[acyl-carrier protein] + 2 H2O + an oxidized electron acceptor <-> Octadecanoyl-[acyl-carrier protein] + AH2 + dioxygen in the intracellular. Acyl-[acyl-carrier-protein],hydrogen-donor:oxygen oxidoreductase (EC 1.14.19.2), encoded by Rleg_0141.
- 2 H(+) + 2 ferrocytochrome b5 + stearoyl-CoA(4-) + dioxygen <-> 2 ferricytochrome b5 + 2 H2O + oleoyl-CoA(4-) in the intracellular. steroyl-CoA,hydrogen-donor:oxygen oxidoreductase (EC 1.14.19.1), encoded by Rleg_0141 or MetaCyc_GHX2_6082_MONOMER or MetaCyc_GHX2_142_MONOMER or MetaCyc_GHX2_1038_MONOMER.
- H2O + oleoyl-CoA(4-) <-> H(+) + CoA + oleate in the intracellular. Oleoyl-CoA hydrolase (EC 3.1.2.-, 3.1.2.2, 3.1.2.20), encoded by Rleg_4095 or Rleg_4054.
- H2O + (2E)-Octadecenoyl-[acp] <-> 3-Hydroxyoctadecanoyl-[acp] in the intracellular. R07764 (EC 4.2.1.134), encoded by Rleg_1785 or Rleg_2358.
- H(+) + 3-Oxostearoyl-[acp] + NADPH <-> 3-Hydroxyoctadecanoyl-[acp] + NADP(+) in the intracellular. R07763 (EC 1.1.1.100), encoded by Rleg_0806 or Rleg_1090 or Rleg_1200 or Rleg_2210 or Rleg_3357 or Rleg_3555 or Rleg_3930 or Rleg_5680 or Rleg_6173 or Rleg_6786.
- H(+) + 3-oxooctadecanoyl-CoA(4-) + NADPH <-> 3-hydroxyoctadecanoyl-CoA(4-) + NADP(+) in the intracellular. R07759 (EC 1.1.1.-, 1.1.1.211, 1.1.1.330), encoded by Rleg_0806 or Rleg_1090 or Rleg_1200 or Rleg_2210 or Rleg_3357 or Rleg_3555 or Rleg_3930 or Rleg_5680 or Rleg_6173 or Rleg_6786.
- H2O + trans-2-octadecenoyl-CoA(4-) <-> 3-hydroxyoctadecanoyl-CoA(4-) in the intracellular. R07760 (EC 4.2.1.-, 4.2.1.134, 4.2.1.17, 4.2.1.74), no gene assigned.
- CO(2) + 3-Oxostearoyl-[acp] + holo-[acyl-carrier protein] <-> carboxyacetyl-[acyl-carrier protein] + palmitoyl-[acyl-carrier protein] in the intracellular. R07762 (EC 2.3.1.179, 2.3.1.199, 2.3.1.41), encoded by Rleg_1202 or Rleg_1941 or Rleg_2356 or Rleg_2357 or Rleg_4379.
- H2O + (2E,6Z,9Z,12Z,15Z,18Z)-Tetracosahexa-2,6,9,12,15,18-enoyl-CoA <-> (6Z,9Z,12Z,15Z,18Z)-3-Hydroxytetracosapenta-6,9,12,15,18-enoyl-CoA in the intracellular. R07951 (EC 4.2.1.-), encoded by Rleg_0244.
- H2O + palmitoyl-CoA <-> H(+) + palmitate + CoA in the intracellular. Palmitoyl-CoA hydrolase (EC 3.1.2.2, 3.1.2.22), encoded by Rleg_2465 or Rleg_4095 or Rleg_4054 or Rleg_0144.
- H2O + stearoyl-CoA(4-) <-> H(+) + CoA + stearate in the intracellular. Stearoyl-CoA hydrolase (EC 3.1.2.2, 3.1.2.20), encoded by Rleg_4095 or Rleg_4054.
- H2O + (2E,6Z,9Z,12Z,15Z,18Z,21Z)-Tetracosahepta-2,6,9,12,15,18,21-enoyl- CoA <-> (6Z,9Z,12Z,15Z,18Z,21Z)-3-Hydroxytetracosahexa-6,9,12,15,18,21- enoyl-CoA in the intracellular. R07935 (EC 4.2.1.-, 4.2.1.74), encoded by Rleg_0244.

Genes: Rleg_0631, Rleg_4380, Rleg_1785, Rleg_2358, Rleg_1202, Rleg_1941, Rleg_2356, Rleg_2357, Rleg_4379, Rleg_0806, Rleg_1090, Rleg_1200, Rleg_2210, Rleg_3357, Rleg_3555, Rleg_3930, Rleg_5680, Rleg_6173, Rleg_6786, Rleg_0244, Rleg_2465, Rleg_4095, Rleg_4054, Rleg_0144, Rleg_0141, MetaCyc_GHX2_6082_MONOMER, MetaCyc_GHX2_142_MONOMER, MetaCyc_GHX2_1038_MONOMER